One subsystem of AGORA2 Brachyspira pilosicoli B2904, a genome-scale metabolic model of Brachyspira pilosicoli B2904, version 2.01: 16 reactions and 18 genes.

1. Deoxyribokinase, EC 2.7.1.15
   ATP + 2-deoxy-D-ribose => 2-deoxy-D-ribose 5-phosphate(2-) + ADP + H+  (cytosol)
   Genes: g.24488.CDS.2254

2. 2-Deoxy-D-ribose-5-phosphate acetaldehyde-lyase, EC 4.1.2.4
   2-deoxy-D-ribose 5-phosphate(2-) <=> Acetaldehyde + Glyceraldehyde 3-phosphate  (cytosol)
   Genes: g.24488.CDS.634

3. 2-dehydro-3-deoxy-D-gluconate-6-phosphate, EC 4.1.2.14
   2-Dehydro-3-deoxy-D-gluconate 6-phosphate <=> Glyceraldehyde 3-phosphate + Pyruvate  (cytosol)
   Genes: 1133568.3.907_1.peg

4. Transaldolase, EC 2.2.1.2
   Glyceraldehyde 3-phosphate + Sedoheptulose 7-phosphate <=> D-Erythrose 4-phosphate + D-Fructose 6-phosphate  (cytosol)
   Genes: 1133568.3.204_41.peg

5. Sedoheptulose 1,7-bisphosphate D-glyceraldehyde-3-phosphate-lyase, EC 4.1.2.13
   Sedoheptulose 1,7-bisphosphate <=> Dihydroxyacetone phosphate + D-Erythrose 4-phosphate  (cytosol)
   Genes: g.24488.CDS.2549 or g.24488.CDS.247

6. Transketolase, EC 2.2.1.1
   D-Erythrose 4-phosphate + D-xylulose 5-phosphate(2-) <=> D-Fructose 6-phosphate + Glyceraldehyde 3-phosphate  (cytosol)
   Genes: 1133568.3.249_44.peg or 1133568.3.250_43.peg

7. Transketolase, EC 2.2.1.1
   alpha-D-Ribose 5-phosphate + D-xylulose 5-phosphate(2-) <=> Glyceraldehyde 3-phosphate + Sedoheptulose 7-phosphate  (cytosol)
   Genes: 1133568.3.249_44.peg or 1133568.3.250_43.peg

8. ATPSedoheptulose 7-phosphate 1-phosphotransferase, EC 2.7.1.11
   ATP + Sedoheptulose 7-phosphate => ADP + H+ + Sedoheptulose 1,7-bisphosphate  (cytosol)
   Genes: g.24488.CDS.139

9. 2-Deoxy-D-Ribose 1-Phosphate 1, 5-Phosphomutase Ec:5.4.2.7
   2-Deoxy-D-ribose 1-phosphate <=> 2-deoxy-D-ribose 5-phosphate(2-)  (cytosol)
   Genes: g.24488.CDS.2551

10. Phosphopentomutase, EC 5.4.2.-, 5.4.2.2, 5.4.2.7
   alpha-D-Ribose 1-phosphate <=> alpha-D-Ribose 5-phosphate  (cytosol)
   Genes: g.24488.CDS.2551 or (g.24488.CDS.850 or g.24488.CDS.2278)

11. Phosphoribosylpyrophosphate Synthetase, EC 2.7.6.1
   ATP + alpha-D-Ribose 5-phosphate <=> AMP + H+ + 5-Phospho-alpha-D-ribose 1-diphosphate  (cytosol)
   Genes: g.24488.CDS.1732

12. Ribose-5-Phosphate Isomerase, EC 5.3.1.6
   alpha-D-Ribose 5-phosphate <=> D-ribulose 5-phosphate(2-)  (cytosol)
   Genes: 1133568.3.1479_40.peg

13. Ribulose 5-Phosphate 3-Epimerase, EC 5.1.3.1
   D-ribulose 5-phosphate(2-) <=> D-xylulose 5-phosphate(2-)  (cytosol)
   Genes: g.24488.CDS.1421 or g.24488.CDS.890

14. Ribokinase, EC 2.7.1.15
   ATP + D-ribose => ADP + H+ + alpha-D-Ribose 5-phosphate  (cytosol)
   Genes: g.24488.CDS.2254

15. D-Ribulokinase, EC 2.7.1.47
   ATP + D-ribulose => ADP + H+ + D-ribulose 5-phosphate(2-)  (cytosol)
   Genes: g.24488.CDS.1839

16. Xylulokinase, EC 2.7.1.17
   ATP + D-xylulose => ADP + H+ + D-xylulose 5-phosphate(2-)  (cytosol)
   Genes: g.24488.CDS.1492

Genes: g.24488.CDS.2254, g.24488.CDS.634, 1133568.3.907_1.peg, g.24488.CDS.2549, g.24488.CDS.247, g.24488.CDS.139, g.24488.CDS.2551, g.24488.CDS.850, g.24488.CDS.2278, g.24488.CDS.1732, g.24488.CDS.1839, g.24488.CDS.1421, g.24488.CDS.890, 1133568.3.1479_40.peg, 1133568.3.204_41.peg, 1133568.3.249_44.peg, 1133568.3.250_43.peg, g.24488.CDS.1492

Subsystem: Pentose phosphate pathway